Carbohydrate Metabolism in an organism or community that the file does not name
Subsystem of SRR9205544.asm1 (Gibbons-Lab/2021_microbiome_course_data), a genome-scale metabolic model of an organism or community that the file does not name. It holds 6 reactions and 3 genes.
The model file names no subsystems; reactions are grouped by the subsystem or pathway that their identifiers have in BiGG, VMH, KEGG or MetaCyc, so a group may be only a fragment of its pathway.

- Acetate + ATP -> Acetyl adenylate + Diphosphate in the cytosol. Acetate CoA ligase AMP-forming, encoded by k141_51_247.
- Acetyl adenylate + CoA <-> Acetyl-CoA + AMP in the cytosol. Acetyl adenylate CoA ligase AMP-forming, encoded by k141_51_247.
- D-Glucose <-> Beta-D-Glucose in the cytosol. Alpha-D-Glucose 1-epimerase, no gene assigned.
- ATP + Beta-D-Glucose -> ADP + Beta D glucose 6 phosphate + H+ in the cytosol. ATP D-glucose 6-phosphotransferase, encoded by k141_51_217.
- Alpha D-glucose <-> D-Glucose in the cytosol. Aldose 1-epimerase (EC 5.1.3.3), encoded by k141_31_53. MetaNetX MNXR137960.
- ATP + D-Glucose -> ADP + D-Glucose 6-phosphate + H+ in the cytosol. Hexokinase (D-glucose:ATP), encoded by k141_51_217.